One subsystem of Path2Models BMID000000141438, a genome-scale metabolic model of Rickettsia heilongjiangensis (strain ATCC VR-1524 / 054): 2 reactions and 1 gene.
The model assigns no subsystems; reactions are grouped by the KEGG pathway of their KEGG reaction, so a group may be only a fragment of its pathway. Arrows are two-way because the pipeline did not curate directions.

reaction | equation | compartment | EC | gene rule | PMID
beta-D-Glucosyl-2-coumarinate glucohydrolase | H2O + cis-beta-D-glucosyl-2-hydroxycinnamate <=> cis-2-coumarate + D-glucopyranose | intracellular | 3.2.1.21 | Rh054_06015 | -
R04999 | H2O + coumarin <=> H(+) + cis-2-coumarate | intracellular | - | - | -

Subsystem: Phenylpropanoid biosynthesis